Transport [c, m] in Saccharomyces cerevisiae S288C
Subsystem of The Consensus Genome-Scale Metabolic Model of Yeast (hongzhonglu/digital_cell_course), a genome-scale metabolic model of Saccharomyces cerevisiae S288C. It holds 106 reactions and 23 genes.

reaction | equation | compartment | EC | gene rule | PMID
r_1100: 3-hexaprenyl-4,5-dihydroxybenzoate transport | 3-hexaprenyl-4,5-dihydroxybenzoic acid [cytoplasm] <-> 3-hexaprenyl-4,5-dihydroxybenzoic acid [mitochondrion] | several | - | - | 11583838
r_1110: ADP/ATP transporter | ADP [cytoplasm] + ATP [mitochondrion] <-> ADP [mitochondrion] + ATP [cytoplasm] | several | - | PET9 [YBL030C] or AAC3 [YBR085W] or AAC1 [YMR056C] | 22672422, 7003152, 14998997
r_1129: coenzyme A transport | CoA [cytoplasm] -> CoA [mitochondrion] | several | - | LEU5 [YHR002W] | 11158296
r_1137: D-lactate transport | (R)-lactate [cytoplasm] + H+ [cytoplasm] -> (R)-lactate [mitochondrion] + H+ [mitochondrion] | several | - | - | 14871487
r_1138: D-lactate/pyruvate antiport | (R)-lactate [cytoplasm] + pyruvate [mitochondrion] <-> (R)-lactate [mitochondrion] + pyruvate [cytoplasm] | several | - | - | 14871487
r_1179: iron (II) transport | iron(2+) [cytoplasm] -> iron(2+) [mitochondrion] | several | - | MRS3 [YJL133W] or MRS4 [YKR052C] | 9660806
r_1182: isopentenyl diphosphate transport | isopentenyl diphosphate [cytoplasm] <-> isopentenyl diphosphate [mitochondrion] | several | - | - | 11583838
r_1194: L-glutamate transport | L-glutamate [cytoplasm] -> L-glutamate [mitochondrion] | several | - | AGC1 [YPR021C] | 14622413
r_1226: malate transport | (S)-malate [cytoplasm] + phosphate [mitochondrion] -> (S)-malate [mitochondrion] + phosphate [cytoplasm] | several | - | DIC1 [YLR348C] | -
r_1237: ornithine transport | H+ [cytoplasm] + ornithine [mitochondrion] -> H+ [mitochondrion] + ornithine [cytoplasm] | several | - | ORT1 [YOR130C] | 10428783
r_1242: pentaprenyl diphosphate transport | pentaprenyl diphosphate [cytoplasm] <-> pentaprenyl diphosphate [mitochondrion] | several | - | - | 11583838
r_1245: phosphate transport | H+ [cytoplasm] + phosphate [cytoplasm] -> H+ [mitochondrion] + phosphate [mitochondrion] | several | - | PIC2 [YER053C] or MIR1 [YJR077C] | -
r_1256: S-adenosyl-L-methionine transport | S-adenosyl-L-methionine [cytoplasm] <-> S-adenosyl-L-methionine [mitochondrion] | several | - | PET8 [YNL003C] | 14609944
r_1264: succinate transport | phosphate [mitochondrion] + succinate [cytoplasm] -> phosphate [cytoplasm] + succinate [mitochondrion] | several | - | DIC1 [YLR348C] | -
r_1265: succinate-fumarate transport | fumarate [mitochondrion] + succinate [cytoplasm] -> fumarate [cytoplasm] + succinate [mitochondrion] | several | - | SFC1 [YJR095W] | 9395087
r_1567: 2-dehydro-3-deoxy-D-arabino-heptonate7-phohsphate transport | 7-phospho-2-dehydro-3-deoxy-D-arabino-heptonic acid [cytoplasm] <-> 7-phospho-2-dehydro-3-deoxy-D-arabino-heptonic acid [mitochondrion] | several | - | - | -
r_1568: 2-dehydropantoate transport | 2-dehydropantoate [cytoplasm] <-> 2-dehydropantoate [mitochondrion] | several | - | - | -
r_1574: 2-isopropylmalate transport | 2-isopropylmalate [cytoplasm] <-> 2-isopropylmalate [mitochondrion] | several | - | OAC1 [YKL120W] | -
r_1576: 2-methyl-1-butanol transport | 2-methylbutanol [cytoplasm] <-> 2-methylbutanol [mitochondrion] | several | - | - | -
r_1579: 2-methylbutanal transport | 2-methylbutanal [cytoplasm] <-> 2-methylbutanal [mitochondrion] | several | - | - | -
r_1583: 2-methylpropanal transport | isobutyraldehyde [cytoplasm] <-> isobutyraldehyde [mitochondrion] | several | - | - | -
r_1585: 2-oxobutanoate transporter | 2-oxobutanoate [cytoplasm] <-> 2-oxobutanoate [mitochondrion] | several | - | AQR1 [YNL065W] or JEN1 [YKL217W] | -
r_1591: 2-phenylethanol transport | 2-phenylethanol [mitochondrion] <-> 2-phenylethanol [cytoplasm] | several | - | - | -
r_1595: 3-carboxy-4-methyl-2-oxopentanoate transport | (2S)-2-isopropyl-3-oxosuccinate [cytoplasm] <-> (2S)-2-isopropyl-3-oxosuccinate [mitochondrion] | several | - | - | -
r_1596: 3-methyl-2-oxopentanoate transport | (S)-3-methyl-2-oxopentanoate [cytoplasm] <-> (S)-3-methyl-2-oxopentanoate [mitochondrion] | several | - | - | -
r_1600: 3-methylbutanal transport | 3-methylbutanal [cytoplasm] <-> 3-methylbutanal [mitochondrion] | several | - | - | -
r_1601: 3-octaprenyl-4-hydroxybenzoate transport | 3-hexaprenyl-4-hydroxybenzoic acid [cytoplasm] <-> 3-hexaprenyl-4-hydroxybenzoic acid [mitochondrion] | several | - | - | -
r_1606: 4-aminobenzoate transport | 4-aminobenzoate [cytoplasm] <-> 4-aminobenzoate [mitochondrion] | several | - | - | -
r_1607: 4-aminobutanal transport | 4-aminobutanal [cytoplasm] <-> 4-aminobutanal [mitochondrion] | several | - | - | -
r_1608: 4-aminobutyrate transport | gamma-aminobutyrate [cytoplasm] <-> gamma-aminobutyrate [mitochondrion] | several | - | - | -
r_1609: 4-hydroxy-2-oxoglutarate transport | 4-hydroxy-2-oxoglutarate [cytoplasm] <-> 4-hydroxy-2-oxoglutarate [mitochondrion] | several | - | - | -
r_1611: 4-hydroxybenzoate transport | 4-hydroxybenzoate [cytoplasm] <-> 4-hydroxybenzoate [mitochondrion] | several | - | - | -
r_1622: 5-aminolevulinate transport | 5-aminolevulinate [cytoplasm] <-> 5-aminolevulinate [mitochondrion] | several | - | - | -
r_1632: acetaldehyde transport | acetaldehyde [mitochondrion] <-> acetaldehyde [cytoplasm] | several | - | - | -
r_1640: adenine transport | adenine [cytoplasm] <-> adenine [mitochondrion] | several | - | - | -
r_1642: adenosine 3',5'-bisphosphate transport | adenosine 3',5'-bismonophosphate [cytoplasm] <-> adenosine 3',5'-bismonophosphate [mitochondrion] | several | - | MRX21 [YPR011C] | -
r_1658: asparagine transport | L-asparagine [cytoplasm] -> L-asparagine [mitochondrion] | several | - | GNP1 [YDR508C] | -
r_1696: CO2 transport | CO2 [cytoplasm] <-> CO2 [mitochondrion] | several | - | - | -
r_1708: D-erythrose 4-phosphate transport | D-erythrose 4-phosphate [cytoplasm] <-> D-erythrose 4-phosphate [mitochondrion] | several | - | - | -
r_1738: dhnpt transport | 7,8-dihydroneopterin [cytoplasm] <-> 7,8-dihydroneopterin [mitochondrion] | several | - | - | -
r_1743: dihydrofolate transport | dihydrofolic acid [cytoplasm] <-> dihydrofolic acid [mitochondrion] | several | - | - | -
r_1745: dihydropteroate transport | 7,8-dihydropteroate [cytoplasm] <-> 7,8-dihydropteroate [mitochondrion] | several | - | - | -
r_1746: dihydroxyacetone phosphate transport | dihydroxyacetone phosphate [mitochondrion] <-> dihydroxyacetone phosphate [cytoplasm] | several | - | - | 22672422
r_1763: ethanol transport, mitochondrial | ethanol [cytoplasm] <-> ethanol [mitochondrion] | several | - | - | -
r_1766: farnesyl diphosphate transport | farnesyl diphosphate [cytoplasm] <-> farnesyl diphosphate [mitochondrion] | several | - | - | -
r_1794: formate transport | formate [mitochondrion] -> formate [cytoplasm] | several | - | - | -
r_1809: glycerol-3-phosphate shuttle | glycerol 3-phosphate [cytoplasm] <-> glycerol 3-phosphate [mitochondrion] | several | - | - | 22672422
r_1811: glycine transport | L-glycine [cytoplasm] <-> L-glycine [mitochondrion] | several | - | YMC1 [YPR058W] | -
r_1812: glycoaldehyde transport | glycolaldehyde [cytoplasm] <-> glycolaldehyde [mitochondrion] | several | - | - | -
r_1819: guanine transport | guanine [cytoplasm] <-> guanine [mitochondrion] | several | - | - | -
r_1822: guanosine transport | guanosine [cytoplasm] -> guanosine [mitochondrion] | several | - | - | -
r_1840: hydroxymethylglutaryl-CoA transport | 3-hydroxy-3-methylglutaryl-CoA [cytoplasm] <-> 3-hydroxy-3-methylglutaryl-CoA [mitochondrion] | several | - | - | -
r_1844: indole-3-acetaldehyde transport | indol-3-ylacetaldehyde [cytoplasm] <-> indol-3-ylacetaldehyde [mitochondrion] | several | - | - | -
r_1846: indole-3-acetate transport | indole-3-acetate [cytoplasm] <-> indole-3-acetate [mitochondrion] | several | - | - | -
r_1864: isoamyl alcohol transport | isoamylol [cytoplasm] <-> isoamylol [mitochondrion] | several | - | - | -
r_1869: isobutyl alcohol transport | isobutanol [cytoplasm] <-> isobutanol [mitochondrion] | several | - | - | -
r_1874: L-alanine transport | L-alanine [mitochondrion] -> L-alanine [cytoplasm] | several | - | - | -
r_1884: L-erythro-4-hydroxyglutamate transport | erythro-4-hydroxy-L-glutamic acid [cytoplasm] <-> erythro-4-hydroxy-L-glutamic acid [mitochondrion] | several | - | - | -
r_1898: L-isoleucine transport | L-isoleucine [mitochondrion] -> L-isoleucine [cytoplasm] | several | - | - | -
r_1905: L-proline transport | L-proline [cytoplasm] <-> L-proline [mitochondrion] | several | - | - | -
r_1935: methionine transport | L-methionine [mitochondrion] -> L-methionine [cytoplasm] | several | - | GNP1 [YDR508C] | -
r_1965: NH3 transport | ammonium [cytoplasm] <-> ammonium [mitochondrion] | several | - | - | -
r_1978: O2 transport | oxygen [cytoplasm] <-> oxygen [mitochondrion] | several | - | - | -
r_1996: panthetheine 4'-phosphate transport | pantetheine 4'-phosphate [cytoplasm] <-> pantetheine 4'-phosphate [mitochondrion] | several | - | - | -
r_2003: phenylacetaldehyde transport | phenylacetaldehyde [cytoplasm] <-> phenylacetaldehyde [mitochondrion] | several | - | - | -
r_2004: phenylalanine transport | L-phenylalanine [cytoplasm] -> L-phenylalanine [mitochondrion] | several | - | - | -
r_2022: protoporphyrinogen IX transport | protoporphyrinogen [cytoplasm] <-> protoporphyrinogen [mitochondrion] | several | - | - | -
r_2023: PRPP transport | PRPP [cytoplasm] <-> PRPP [mitochondrion] | several | - | - | -
r_2032: pyrophosphate transport | diphosphate [cytoplasm] <-> diphosphate [mitochondrion] | several | - | - | -
r_2036: quinolinate transport | quinolinate [cytoplasm] <-> quinolinate [mitochondrion] | several | - | - | -
r_2039: riboflavin transport | riboflavin [cytoplasm] -> riboflavin [mitochondrion] | several | - | - | -
r_2042: S-adenosyl-L-homocysteine transport | S-adenosyl-L-homocysteine [cytoplasm] <-> S-adenosyl-L-homocysteine [mitochondrion] | several | - | - | -
r_2045: serine transport | L-serine [cytoplasm] <-> L-serine [mitochondrion] | several | - | GNP1 [YDR508C] | -
r_2072: threonine transport | L-threonine [cytoplasm] -> L-threonine [mitochondrion] | several | - | GNP1 [YDR508C] | -
r_2082: tryptophan transport | L-tryptophan [cytoplasm] -> L-tryptophan [mitochondrion] | several | - | - | -
r_2085: tryptophol transport | tryptophol [cytoplasm] <-> tryptophol [mitochondrion] | several | - | - | -
r_2086: tyrosine transport | L-tyrosine [cytoplasm] -> L-tyrosine [mitochondrion] | several | - | - | -
r_2093: valine transport | L-valine [cytoplasm] <-> L-valine [mitochondrion] | several | - | - | -
r_2096: water diffusion | H2O [cytoplasm] <-> H2O [mitochondrion] | several | - | - | -
r_2129: proton leak | H+ [cytoplasm] -> H+ [mitochondrion] | several | - | - | 22672422
r_4040: heme a transport | heme a [mitochondrion] <-> heme a [cytoplasm] | several | - | - | -
r_4476: N-acetyl-L-glutamate transport | N-acetyl-L-glutamate [cytoplasm] <-> N-acetyl-L-glutamate [mitochondrion] | several | - | - | -
r_4605: nicotinate transport | H+ [cytoplasm] + nicotinate [cytoplasm] <-> H+ [mitochondrion] + nicotinate [mitochondrion] | several | - | - | -
r_4608: propionyl-CoA transport | ATP [cytoplasm] + H2O [cytoplasm] + propionyl-CoA [cytoplasm] -> ADP [mitochondrion] + H+ [mitochondrion] + phosphate [mitochondrion] + propionyl-CoA [mitochondrion] | several | - | - | -
r_4613: oleate transport | oleate [cytoplasm] <-> oleate [mitochondrion] | several | - | - | -
r_4615: L-glutamine transport | L-glutamine [cytoplasm] <-> L-glutamine [mitochondrion] | several | - | - | -
r_4621: O-acetyl-L-serine transport | O-acetyl-L-serine [cytoplasm] <-> O-acetyl-L-serine [mitochondrion] | several | - | - | -
r_4622: hydrogen sulfide transport | hydrogen sulfide [cytoplasm] <-> hydrogen sulfide [mitochondrion] | several | - | - | -
r_4623: L-cysteinylglycine transport | H+ [cytoplasm] + L-cysteinylglycine [cytoplasm] <-> H+ [mitochondrion] + L-cysteinylglycine [mitochondrion] | several | - | - | -
r_4625: thiosulfate transport | thiosulfate [cytoplasm] <-> thiosulfate [mitochondrion] | several | - | - | -
r_4626: sulphite transport | sulphite [cytoplasm] <-> sulphite [mitochondrion] | several | - | - | -
r_4634: ethyl hexanoate transport, mitochondrial | ethyl hexanoate [mitochondrion] <-> ethyl hexanoate [cytoplasm] | several | - | - | -
r_4635: ethyl octanoate transport, mitochondrial | ethyl octanoate [mitochondrion] <-> ethyl octanoate [cytoplasm] | several | - | - | -
r_4636: ethyl butanoate transport, mitochondrial | ethyl butanoate [mitochondrion] <-> ethyl butanoate [cytoplasm] | several | - | - | -
r_4637: hexyl acetate transport, mitochondrial | hexyl acetate [mitochondrion] -> hexyl acetate [cytoplasm] | several | - | - | -
r_4638: ethyl decanoate transport, mitochondrial | ethyl decanoate [mitochondrion] -> ethyl decanoate [cytoplasm] | several | - | - | -
r_4650: ethyl acetate transport, mitochondrial | ethyl acetate [mitochondrion] -> ethyl acetate [cytoplasm] | several | - | - | -
r_4655: 1-propyl alcohol transport, mitochondrial | propanol [mitochondrion] <-> propanol [cytoplasm] | several | - | - | -
r_4664: methionol transport, mitochondrial | methionol [mitochondrion] <-> methionol [cytoplasm] | several | - | - | -
r_4673: tyrosol transport, mitochondrial | tyrosol [mitochondrion] <-> tyrosol [cytoplasm] | several | - | - | -
r_4697: ethyl propionate transport, mitochondrial | ethyl propionate [mitochondrion] <-> ethyl propionate [cytoplasm] | several | - | - | -
r_4745: polyphosphate transport, c-m | H+ [cytoplasm] + polyphosphate [cytoplasm] <-> H+ [mitochondrion] + polyphosphate [mitochondrion] | several | - | - | -
r_1099: 2-oxoadipate and 2-oxoglutarate transport | 2-oxoadipic acid [mitochondrion] + 2-oxoglutarate [cytoplasm] <-> 2-oxoadipic acid [cytoplasm] + 2-oxoglutarate [mitochondrion] | several | - | ODC2 [YOR222W] or ODC1 [YPL134C] | 16844075, 11013234
r_1112: AKG transporter, mitochonrial | 2-oxoglutarate [cytoplasm] + citrate [mitochondrion] <-> 2-oxoglutarate [mitochondrion] + citrate [cytoplasm] | several | - | YHM2 [YMR241W] | 20371607
r_2132: oxoglutarate/malate exchange | (S)-malate [cytoplasm] + 2-oxoglutarate [mitochondrion] -> (S)-malate [mitochondrion] + 2-oxoglutarate [cytoplasm] | several | - | ODC2 [YOR222W] or ODC1 [YPL134C] | 16844075
r_1127: citrate transport | citrate [cytoplasm] + phosphoenolpyruvate [mitochondrion] <-> citrate [mitochondrion] + phosphoenolpyruvate [cytoplasm] | several | - | CTP1 [YBR291C] | -

Genes: ODC2, ODC1, PET9, AAC3, AAC1, YHM2, CTP1, LEU5, MRS3, MRS4, AGC1, DIC1, ORT1, PIC2, MIR1, PET8, SFC1, OAC1, AQR1, JEN1, MRX21, GNP1, YMC1